Microbial metabolism in diverse environments - Gracilibacillus salinarum (part 2 of 2)
KEGG pathway gsm01120
Organism: Gracilibacillus salinarum (Prokaryotes > Bacteria > Bacilli > Gracilibacillus)
Projected from a reference pathway through KEGG orthologs, so not all of it need apply to this organism.

Further reactions
- Acetaldehyde <=> Acetate. Acetaldehyde + NAD+ + H2O <=> Acetate + NADH + H+ (R00710, EC 1.2.1.3). Catalysed by aldehyde dehydrogenase (NAD+): MUN87_00180, MUN87_08155.
- Acetaldehyde <=> Acetate. Acetaldehyde + NADP+ + H2O <=> Acetate + NADPH + H+ (R00711, EC 1.2.1.-). Catalysed by aldehyde dehydrogenase: MUN87_12460.
- Glycolate <=> Glyoxylate. Glycolate + NADP+ <=> Glyoxylate + NADPH + H+ (R00465, EC 1.1.1.79). Catalysed by glyoxylate/hydroxypyruvate/2-ketogluconate reductase: MUN87_00220, MUN87_19830.
- Glycolate <=> Glyoxylate. Glycolate + NAD+ <=> Glyoxylate + NADH + H+ (R00717, EC 1.1.1.26). Catalysed by glyoxylate reductase: MUN87_08830.
- Pyruvate <=> Phosphoenolpyruvate. ATP + Pyruvate <=> ADP + Phosphoenolpyruvate (R00200, EC 2.7.1.40). Catalysed by pyruvate kinase: pyk (MUN87_05110).
- Pyruvate <=> Acetyl-CoA. Pyruvate + CoA + NAD+ <=> Acetyl-CoA + CO2 + NADH + H+ (R00209, EC 1.2.1.104). Catalysed by pyruvate dehydrogenase E1 component subunit alpha: pdhA (MUN87_00600); pyruvate dehydrogenase E1 component subunit beta: MUN87_00605; dihydrolipoyl dehydrogenase: lpdA (MUN87_00615), lpdA (MUN87_03350); pyruvate dehydrogenase E2 component (dihydrolipoyllysine-residue acetyltransferase): MUN87_00610.
- Succinate semialdehyde <=> Succinate. Succinate semialdehyde + NAD+ + H2O <=> Succinate + NADH + H+ (R00713, EC 1.2.1.16). Catalysed by succinate-semialdehyde dehydrogenase / glutarate-semialdehyde dehydrogenase: MUN87_19845.
- Succinate semialdehyde <=> Succinate. Succinate semialdehyde + NADP+ + H2O <=> Succinate + NADPH + H+ (R00714, EC 1.2.1.16, 1.2.1.79). Catalysed by succinate-semialdehyde dehydrogenase / glutarate-semialdehyde dehydrogenase: MUN87_19845.
- (S)-3-Hydroxybutanoyl-CoA <=> Acetoacetyl-CoA. (S)-3-Hydroxybutanoyl-CoA + NADP+ <=> Acetoacetyl-CoA + NADPH + H+ (R01976, EC 1.1.1.157). Catalysed by 3-hydroxybutyryl-CoA dehydrogenase: MUN87_16195.
- L-Glutamate <=> L-Glutamine. 2 L-Glutamate + NADP+ <=> L-Glutamine + 2-Oxoglutarate + NADPH + H+ (R00114, EC 1.4.1.13). Catalysed by glutamate synthase (NADPH) large chain: gltB; glutamate synthase (NADPH) small chain: MUN87_02210, MUN87_17450.
- 2-Oxoglutarate <=> Succinyl-CoA. 2-Oxoglutarate + CoA + NAD+ <=> Succinyl-CoA + CO2 + NADH + H+ (R08549, EC 1.2.1.105). Catalysed by 2-oxoglutarate dehydrogenase E1 component: MUN87_07340; dihydrolipoyl dehydrogenase: lpdA; 2-oxoglutarate dehydrogenase E2 component (dihydrolipoamide succinyltransferase): odhB (MUN87_07335).
- L-Glutamyl-tRNA(Glu) <=> (S)-4-Amino-5-oxopentanoate. L-Glutamyl-tRNA(Glu) + NADPH + H+ <=> (S)-4-Amino-5-oxopentanoate + tRNA(Glu) + NADP+ (R04109, EC 1.2.1.70). Catalysed by glutamyl-tRNA reductase: hemA (MUN87_04600).
- (S)-4-Amino-5-oxopentanoate <=> 5-Aminolevulinate. 5-Aminolevulinate <=> (S)-4-Amino-5-oxopentanoate (R02272, EC 5.4.3.8). Catalysed by glutamate-1-semialdehyde 2,1-aminomutase: hemL (MUN87_04575), MUN87_18235.
- 5-Aminolevulinate <=> Porphobilinogen. 2 5-Aminolevulinate <=> Porphobilinogen + 2 H2O (R00036, EC 4.2.1.24). Catalysed by porphobilinogen synthase: hemB (MUN87_04580).
- Porphobilinogen <=> Hydroxymethylbilane. 4 Porphobilinogen + H2O <=> Hydroxymethylbilane + 4 Ammonia (R00084, EC 2.5.1.61). Catalysed by hydroxymethylbilane synthase: hemC (MUN87_04590).
- Hydroxymethylbilane <=> Uroporphyrinogen III. Hydroxymethylbilane <=> Uroporphyrinogen III + H2O (R03165, EC 4.2.1.75). Catalysed by uroporphyrinogen-III synthase: MUN87_04585.
- Uroporphyrinogen III <=> Precorrin 2. 2 S-Adenosyl-L-methionine + Uroporphyrinogen III <=> 2 S-Adenosyl-L-homocysteine + Precorrin 2 (R03194, EC 2.1.1.107). Catalysed by uroporphyrin-III C-methyltransferase: cobA (MUN87_00285), cobA (MUN87_05585).
- 3-Phospho-D-glycerate <=> 3-Phosphonooxypyruvate. 3-Phospho-D-glycerate + NAD+ <=> 3-Phosphonooxypyruvate + NADH + H+ (R01513, EC 1.1.1.95). Catalysed by D-3-phosphoglycerate dehydrogenase / 2-oxoglutarate reductase: serA (MUN87_13575).
- Glycerone phosphate <=> Methylglyoxal. Glycerone phosphate <=> Methylglyoxal + Orthophosphate (R01016, EC 4.2.3.3). Catalysed by methylglyoxal synthase: mgsA (MUN87_02845).
- D-Ribose 5-phosphate <=> 5-Phospho-alpha-D-ribose 1-diphosphate. ATP + D-Ribose 5-phosphate <=> AMP + 5-Phospho-alpha-D-ribose 1-diphosphate (R01049, EC 2.7.6.1). Catalysed by ribose-phosphate pyrophosphokinase: MUN87_13960, MUN87_20865.
- D-Lysine <=> 6-Amino-2-oxohexanoate. D-Lysine + 2-Oxo acid <=> 6-Amino-2-oxohexanoate + D-Amino acid (R02851, EC 2.6.1.21). Catalysed by D-alanine transaminase: dat (MUN87_07715).
- L-Serine <=> O-Acetyl-L-serine. L-Serine + Acetyl-CoA <=> O-Acetyl-L-serine + CoA (R00586, EC 2.3.1.30). Catalysed by serine O-acetyltransferase: cysE (MUN87_14245).
- Hydrogen sulfide + O-Acetyl-L-serine <=> Acetate + L-Cysteine. O-Acetyl-L-serine + Hydrogen sulfide <=> L-Cysteine + Acetate (R00897, EC 2.5.1.47). Catalysed by cysteine synthase: cysK (MUN87_02370), cysK (MUN87_14085).
- L-Serine <=> 5,10-Methylenetetrahydromethanopterin. L-Serine + 5,6,7,8-Tetrahydromethanopterin <=> 5,10-Methylenetetrahydromethanopterin + Glycine + H2O (R09099, EC 2.1.2.1). Catalysed by glycine hydroxymethyltransferase: MUN87_09455.
- 2-Phospho-D-glycerate <=> 3-Phospho-D-glycerate (R01518, EC 5.4.2.11, 5.4.2.12). Catalysed by 2,3-bisphosphoglycerate-dependent phosphoglycerate mutase: MUN87_02630, MUN87_06760, MUN87_20090; 2,3-bisphosphoglycerate-independent phosphoglycerate mutase: gpmI (MUN87_21775).
- alpha-D-Glucose 6-phosphate <=> beta-D-Fructose 6-phosphate (R02740, EC 5.3.1.9). Catalysed by glucose-6-phosphate isomerase: MUN87_00070.
- Formate <=> CO2. Formate + NAD+ <=> H+ + CO2 + NADH (R00519, EC 1.17.1.9). Catalysed by formate dehydrogenase major subunit: fdhF (MUN87_12060).
- 2,3-Dihydroxytoluene <=> 2-Hydroxy-6-keto-2,4-heptadienoate. 2,3-Dihydroxytoluene + Oxygen <=> 2-Hydroxy-6-keto-2,4-heptadienoate (R04089, EC 1.13.11.2). Catalysed by catechol 2,3-dioxygenase: MUN87_17270.
- Coenzyme F420 <=> Coenzyme F420-3. ATP + Coenzyme F420 + L-Glutamate <=> ADP + Coenzyme F420-3 + Orthophosphate (R09401, EC 6.3.2.32). Catalysed by gamma-F420-2:alpha-L-glutamate ligase: MUN87_17845, MUN87_17850.
- D-Gluconic acid <=> 6-Phospho-D-gluconate. ATP + D-Gluconic acid <=> ADP + 6-Phospho-D-gluconate (R01737, EC 2.7.1.12). Catalysed by gluconokinase: MUN87_20510.
- D-Gluconic acid <=> 2-Keto-D-gluconic acid. D-Gluconic acid + NADP+ <=> 2-Keto-D-gluconic acid + NADPH + H+ (R01739, EC 1.1.1.215). Catalysed by glyoxylate/hydroxypyruvate/2-ketogluconate reductase: MUN87_00220, MUN87_19830.
- L-Aspartate 4-semialdehyde <=> (2S,4S)-4-Hydroxy-2,3,4,5-tetrahydrodipicolinate. L-Aspartate 4-semialdehyde + Pyruvate <=> (2S,4S)-4-Hydroxy-2,3,4,5-tetrahydrodipicolinate + H2O (R10147, EC 4.3.3.7). Catalysed by 4-hydroxy-tetrahydrodipicolinate synthase: dapA (MUN87_01605), dapA (MUN87_02450).
- D-Tagaturonate <=> D-Fructuronate (R11624, EC 5.1.2.7). Catalysed by tagaturonate epimerase: MUN87_10585.
- Xanthine <=> Urate. Xanthine + NAD+ + H2O <=> Urate + NADH + H+ (R02103, EC 1.17.1.4). Catalysed by xanthine dehydrogenase molybdenum-binding subunit: MUN87_11325, pucD (MUN87_11330), MUN87_11335, MUN87_11345.
- 5-Hydroxyisourate <=> 5-Hydroxy-2-oxo-4-ureido-2,5-dihydro-1H-imidazole-5-carboxylate. 5-Hydroxyisourate + H2O <=> 5-Hydroxy-2-oxo-4-ureido-2,5-dihydro-1H-imidazole-5-carboxylate (R06601, EC 3.5.2.17). Catalysed by 5-hydroxyisourate hydrolase: uraH (MUN87_11290).
- (S)-Allantoin <=> Allantoate. (S)-Allantoin + H2O <=> Allantoate (R02425, EC 3.5.2.5). Catalysed by allantoinase: MUN87_11315, allB (MUN87_17690).
- Urea <=> HCO3- + Ammonia. Urea + 2 H2O <=> HCO3- + 2 Ammonia (R13420, EC 3.5.1.5). Catalysed by urease subunit alpha: ureC (MUN87_20325); urease subunit beta: MUN87_20320; urease subunit gamma: ureA (MUN87_20315).
- Ammonia <=> L-Glutamine. ATP + L-Glutamate + Ammonia <=> ADP + Orthophosphate + L-Glutamine (R00253, EC 6.3.1.2). Catalysed by glutamine synthetase: glnA (MUN87_01745), glnA (MUN87_05840).
- Allantoate <=> (S)-Ureidoglycine. Allantoate + H2O <=> (S)-Ureidoglycine + Ammonia + CO2 (R02423, EC 3.5.3.9). Catalysed by allantoate deiminase: allC (MUN87_11305).
- Urate <=> 5-Hydroxyisourate. Urate + NADH + H+ + Oxygen <=> 5-Hydroxyisourate + NAD+ + H2O (R09514, EC 1.14.13.113). Catalysed by FAD-dependent urate hydroxylase: MUN87_11350.
- Acrylic acid <=> Acrylamide. Acrylic acid + Ammonia <=> Acrylamide + H2O (R05551, EC 3.5.1.4). Catalysed by amidase: MUN87_15410, MUN87_15840.
- 3'-Phosphoadenylyl sulfate <=> Adenylyl sulfate. 3'-Phosphoadenylyl sulfate + H2O <=> Adenylyl sulfate + Orthophosphate (R00508, EC 3.1.3.7). Catalysed by 3'(2'), 5'-bisphosphate nucleotidase: cysQ (MUN87_07860), cysQ (MUN87_09030).
- O-Succinyl-L-homoserine + Hydrogen sulfide <=> L-Homocysteine + Succinate (R01288, EC 2.5.1.48). Catalysed by cystathionine gamma-synthase: MUN87_05595.
- Parapyruvate <=> Pyruvate. Parapyruvate <=> 2 Pyruvate (R00008, EC 4.1.3.17). Catalysed by 4-hydroxy-4-methyl-2-oxoglutarate aldolase: MUN87_08825, MUN87_08855.
- D-Glucose 1-phosphate <=> UDP-glucose. UTP + D-Glucose 1-phosphate <=> Diphosphate + UDP-glucose (R00289, EC 2.7.7.9). Catalysed by UTP--glucose-1-phosphate uridylyltransferase: galU (MUN87_07850), galU (MUN87_09110).
- UDP-glucose <=> UDP-glucuronate. UDP-glucose + H2O + 2 NAD+ <=> UDP-glucuronate + 2 NADH + 2 H+ (R00286, EC 1.1.1.22). Catalysed by UDPglucose 6-dehydrogenase: MUN87_07840, MUN87_09205.
- 4-Carboxy-4-hydroxy-2-oxoadipate <=> Pyruvate + Oxaloacetate. 4-Carboxy-4-hydroxy-2-oxoadipate <=> Oxaloacetate + Pyruvate (R00350, EC 4.1.3.17). Catalysed by 4-hydroxy-4-methyl-2-oxoglutarate aldolase: MUN87_08825, MUN87_08855.
- Ethanol <=> Acetaldehyde. Ethanol + NADP+ <=> Acetaldehyde + NADPH + H+ (R00746, EC 1.1.1.2). Catalysed by alcohol dehydrogenase (NADP+): MUN87_19075.
- D-Fructose 1-phosphate <=> Glycerone phosphate. D-Fructose 1-phosphate <=> Glycerone phosphate + D-Glyceraldehyde (R02568, EC 4.1.2.13). Catalysed by fructose-bisphosphate aldolase, class II: fba, MUN87_12825.
- alpha-D-Glucose <=> beta-D-Glucose (R01602, EC 5.1.3.3). Catalysed by aldose 1-epimerase: MUN87_10235.
- beta-D-Glucose <=> beta-D-Glucose 6-phosphate. ATP + beta-D-Glucose <=> ADP + beta-D-Glucose 6-phosphate (R01600, EC 2.7.1.2). Catalysed by glucokinase: MUN87_03615.
- alpha-D-Glucose <=> alpha-D-Glucose 6-phosphate. ATP + alpha-D-Glucose <=> ADP + alpha-D-Glucose 6-phosphate (R01786, EC 2.7.1.2). Catalysed by glucokinase: MUN87_03615.
- D-Glucose 1-phosphate <=> alpha-D-Glucose 6-phosphate (R00959, EC 5.4.2.2). Catalysed by phosphoglucomutase: MUN87_09725.
- Benzoyl phosphate <=> Benzoate. Benzoyl phosphate + H2O <=> Benzoate + Orthophosphate (R01421, EC 3.6.1.7). Catalysed by acylphosphatase: MUN87_02620.
- D-Glucuronate <=> D-Fructuronate (R01482, EC 5.3.1.12). Catalysed by glucuronate isomerase: uxaC.
- L-Homoserine <=> O-Phospho-L-homoserine. ATP + L-Homoserine <=> ADP + O-Phospho-L-homoserine (R01771, EC 2.7.1.39). Catalysed by homoserine kinase: thrB (MUN87_22235).
- O-Phospho-L-homoserine <=> L-Threonine. O-Phospho-L-homoserine + H2O <=> L-Threonine + Orthophosphate (R01466, EC 4.2.3.1). Catalysed by threonine synthase: MUN87_12735, thrC (MUN87_22230).
- L-Homoserine <=> L-Aspartate 4-semialdehyde. L-Homoserine + NAD+ <=> L-Aspartate 4-semialdehyde + NADH + H+ (R01773, EC 1.1.1.3). Catalysed by homoserine dehydrogenase: MUN87_22225.
- L-Homoserine <=> L-Aspartate 4-semialdehyde. L-Homoserine + NADP+ <=> L-Aspartate 4-semialdehyde + NADPH + H+ (R01775, EC 1.1.1.3). Catalysed by homoserine dehydrogenase: MUN87_22225.
- L-Homoserine <=> O-Succinyl-L-homoserine. Succinyl-CoA + L-Homoserine <=> CoA + O-Succinyl-L-homoserine (R01777, EC 2.3.1.46). Catalysed by homoserine O-acetyltransferase/O-succinyltransferase: MUN87_12485; homoserine O-succinyltransferase/O-acetyltransferase: metA (MUN87_15915).
- Pectin <=> Pectate. Pectin + n H2O <=> n Methanol + Pectate (R02362, EC 3.1.1.11). Catalysed by pectinesterase: MUN87_09865.
- Pectate <=> 4-(4-Deoxy-alpha-D-gluc-4-enuronosyl)-D-galacturonate. Pectate <=> 4-(4-Deoxy-alpha-D-gluc-4-enuronosyl)-D-galacturonate + Pectate (R02361, EC 4.2.2.2). Catalysed by pectate lyase: MUN87_17715; pectate lyase C: MUN87_18070.
- L-Rhamnose <=> L-Rhamnulose (R02437, EC 5.3.1.14). Catalysed by L-rhamnose isomerase: rhaA (MUN87_02340).
- L-Rhamnulose <=> L-Rhamnulose 1-phosphate. ATP + L-Rhamnulose <=> ADP + L-Rhamnulose 1-phosphate (R03014, EC 2.7.1.5). Catalysed by rhamnulokinase: rhaB (MUN87_02335), MUN87_11065.
- (S)-Lactate <=> Pyruvate. (S)-Lactate + NAD+ <=> Pyruvate + NADH + H+ (R00703, EC 1.1.1.27). Catalysed by L-lactate dehydrogenase: MUN87_21745.
- 4-Hydroxyphenylacetate <=> 3,4-Dihydroxyphenylacetate. 4-Hydroxyphenylacetate + Oxygen + NADH + H+ <=> 3,4-Dihydroxyphenylacetate + NAD+ + H2O (R02698, EC 1.14.14.9). Catalysed by 4-hydroxyphenylacetate 3-monooxygenase: hpaB (MUN87_08225).
- LL-2,6-Diaminoheptanedioate <=> meso-2,6-Diaminoheptanedioate (R02735, EC 5.1.1.7). Catalysed by diaminopimelate epimerase: dapF (MUN87_22250).
- meso-2,6-Diaminoheptanedioate <=> L-Lysine. meso-2,6-Diaminoheptanedioate <=> L-Lysine + CO2 (R00451, EC 4.1.1.20). Catalysed by diaminopimelate decarboxylase: lysA (MUN87_03180).
- L-Fucose <=> L-Fuculose (R03163, EC 5.3.1.25, 5.3.1.3). Catalysed by L-fucose/D-arabinose isomerase: MUN87_11060.
- L-Fuculose 1-phosphate <=> (S)-Lactaldehyde + Glycerone phosphate. L-Fuculose 1-phosphate <=> Glycerone phosphate + (S)-Lactaldehyde (R02262, EC 4.1.2.17). Catalysed by L-fuculose-phosphate aldolase: MUN87_11070.
- D-Fructose <=> D-Fructose 1-phosphate. Protein N(pi)-phospho-L-histidine + D-Fructose <=> Protein histidine + D-Fructose 1-phosphate (R03232, EC 2.7.1.202). Catalysed by fructose PTS system EIIBC or EIIC component: MUN87_11130.
- 2-Carboxy-2,5-dihydro-5-oxofuran-2-acetate <=> 2-Oxo-2,3-dihydrofuran-5-acetate. 2-Carboxy-2,5-dihydro-5-oxofuran-2-acetate <=> 2-Oxo-2,3-dihydrofuran-5-acetate + CO2 (R03470, EC 4.1.1.44). Catalysed by 4-carboxymuconolactone decarboxylase: MUN87_12710, MUN87_17595, MUN87_18900.
- D-Allose 6-phosphate <=> D-Allulose 6-phosphate (R09030, EC 5.3.1.6). Catalysed by ribose 5-phosphate isomerase B: MUN87_08795, rpiB.
- O-Phospho-L-serine <=> 3-Phosphonooxypyruvate. O-Phospho-L-serine + 2-Oxoglutarate <=> 3-Phosphonooxypyruvate + L-Glutamate (R04173, EC 2.6.1.52). Catalysed by phosphoserine aminotransferase: serC (MUN87_11190).
- 2,3,4,5-Tetrahydrodipicolinate <=> (2S,4S)-4-Hydroxy-2,3,4,5-tetrahydrodipicolinate. 2,3,4,5-Tetrahydrodipicolinate + NAD+ + H2O <=> (2S,4S)-4-Hydroxy-2,3,4,5-tetrahydrodipicolinate + NADH + H+ (R04198, EC 1.17.1.8). Catalysed by 4-hydroxy-tetrahydrodipicolinate reductase: dapB (MUN87_02850).
- 2,3,4,5-Tetrahydrodipicolinate <=> (2S,4S)-4-Hydroxy-2,3,4,5-tetrahydrodipicolinate. 2,3,4,5-Tetrahydrodipicolinate + NADP+ + H2O <=> (2S,4S)-4-Hydroxy-2,3,4,5-tetrahydrodipicolinate + NADPH + H+ (R04199, EC 1.17.1.8). Catalysed by 4-hydroxy-tetrahydrodipicolinate reductase: dapB.
- N-Succinyl-LL-2,6-diaminoheptanedioate <=> N-Succinyl-2-L-amino-6-oxoheptanedioate. N-Succinyl-LL-2,6-diaminoheptanedioate + 2-Oxoglutarate <=> N-Succinyl-2-L-amino-6-oxoheptanedioate + L-Glutamate (R04475, EC 2.6.1.17). Catalysed by acetylornithine/N-succinyldiaminopimelate aminotransferase: MUN87_10775.
- 3-Sulfocatechol <=> 2-Hydroxymuconate. 3-Sulfocatechol + Oxygen + H2O <=> 2-Hydroxymuconate + Sulfite (R07795, EC 1.13.11.2). Catalysed by catechol 2,3-dioxygenase: MUN87_17270.
- Chloroacetaldehyde <=> Chloroacetic acid. Chloroacetaldehyde + NAD+ + H2O <=> Chloroacetic acid + NADH + H+ (R05286, EC 1.2.1.3). Catalysed by aldehyde dehydrogenase (NAD+): MUN87_00180, MUN87_08155.
- Chloroacetic acid <=> Glycolate. Chloroacetic acid + H2O <=> Glycolate + Hydrochloric acid (R05287, EC 3.8.1.2). Catalysed by 2-haloacid dehalogenase: MUN87_07010.
- trans-3-Chloroallyl aldehyde <=> trans-3-Chloroacrylic acid. trans-3-Chloroallyl aldehyde + H2O <=> trans-3-Chloroacrylic acid + 2 H+ (R05237, EC 1.2.1.3). Catalysed by aldehyde dehydrogenase (NAD+): MUN87_00180, MUN87_08155.
- cis-3-Chloroallyl aldehyde <=> cis-3-Chloroacrylic acid. cis-3-Chloroallyl aldehyde + H2O <=> cis-3-Chloroacrylic acid + 2 H+ (R05238, EC 1.2.1.3). Catalysed by aldehyde dehydrogenase (NAD+): MUN87_00180, MUN87_08155.
- 3-Vinylcatechol <=> 2-Hydroxy-6-oxoocta-2,4,7-trienoate. 3-Vinylcatechol + Oxygen <=> 2-Hydroxy-6-oxoocta-2,4,7-trienoate (R05404, EC 1.13.11.2). Catalysed by catechol 2,3-dioxygenase: MUN87_17270.
- 4-Chlorocatechol <=> 5-Chloro-2-hydroxymuconic semialdehyde. 4-Chlorocatechol + Oxygen <=> 5-Chloro-2-hydroxymuconic semialdehyde (R05406, EC 1.13.11.2). Catalysed by catechol 2,3-dioxygenase: MUN87_17270.
- D-Mannonate <=> 2-Dehydro-3-deoxy-D-gluconate. D-Mannonate <=> 2-Dehydro-3-deoxy-D-gluconate + H2O (R05606, EC 4.2.1.8). Catalysed by mannonate dehydratase: uxuA (MUN87_21000).
- 2-Phenylacetamide <=> Phenylacetic acid. 2-Phenylacetamide + H2O <=> Phenylacetic acid + Ammonia (R02540, EC 3.5.1.4). Catalysed by amidase: MUN87_15410, MUN87_15840.
- Benzamide <=> Benzoate. Benzamide + H2O <=> Benzoate + Ammonia (R05590, EC 3.5.1.4). Catalysed by amidase: MUN87_15410, MUN87_15840.
- L-Fucono-1,5-lactone <=> L-Fuconate. L-Fucono-1,5-lactone + H2O <=> L-Fuconate (R10689, EC 3.1.1.120). Catalysed by L-fucono-1,5-lactonase: MUN87_06170.
- scyllo-Inositol <=> 2,4,6/3,5-Pentahydroxycyclohexanone. scyllo-Inositol + NADP+ <=> 2,4,6/3,5-Pentahydroxycyclohexanone + NADPH + H+ (R09954, EC 1.1.1.-). Catalysed by scyllo-inositol 2-dehydrogenase (NADP+): MUN87_17325.
- Methanesulfonic acid <=> Sulfite. Methanesulfonic acid + Reduced FMN + Oxygen <=> FMN + Sulfite + H2O + Formaldehyde (R10206, EC 1.14.14.34, 1.14.14.5). Catalysed by FMN reductase: MUN87_15020.

Other genes on the map
- MUN87_11075: fucose isomerase [K02431; EC 5.1.3.29]
- MUN87_10630: cupin domain-containing protein [K26933; EC 4.2.99.25]

Modules complete in this genome
- Ectoine biosynthesis, aspartate => ectoine (M00033)
- Formaldehyde assimilation, ribulose monophosphate pathway (M00345)
- Pentose phosphate pathway, oxidative phase, glucose-6P => ribulose-5P (M00006)
- Assimilatory sulfate reduction, sulfate => H2S (M00176)
- Assimilatory nitrate reduction, nitrate => ammonia (M00531)
- Phosphate acetyltransferase-acetate kinase pathway, acetyl-CoA => acetate (M00579)
- Pentose phosphate pathway, archaea, fructose-6P => ribose-5P (M00580)
